One subsystem of Path2Models BMID000000141008, a genome-scale metabolic model of Yersinia enterocolitica serotype O:8 / biotype 1B (strain 8081): 4 reactions and 3 genes.
The model assigns no subsystems; reactions are grouped by the KEGG pathway of their KEGG reaction, so a group may be only a fragment of its pathway. Arrows are two-way because the pipeline did not curate directions.

reaction | equation | compartment | EC | gene rule | PMID
Glutathione: 15-HPETE oxidoreductase | 15(S)-HPETE(1-) + 2 glutathione <=> glutathione disulfide(2-) + H2O + 15(S)-HETE(1-) | intracellular | 1.11.1.9 | YE2194 | -
Glutathione: 5-HPETE oxidoreductase | 2 glutathione + 5(S)-HPTE <=> glutathione disulfide(2-) + H2O + 5-hydroxy-6E,8Z,11Z,14Z-icosatetraenoate | intracellular | 1.11.1.9 | YE2194 | -
Phosphatidylcholine 2-acylhydrolase | arachidonate + 1-acylglycerophosphocholine <=> a 1,2-diacyl-sn-glycero-3-phosphocholine + H2O | intracellular | 3.1.1.4 | YE0203 | -
(5-Glutamyl)-peptide:amino-acid 5-glutamyltransferase | H(+) + an L-amino acid + leukotriene C4 <=> 5-L-glutamyl amino acid + leukotriene D4 | intracellular | 2.3.2.2 | YE3175 | -

Subsystem: Arachidonic acid metabolism